One subsystem of LF82 (PaulineGHG/aucomana), a genome-scale metabolic model of an organism or community that the file does not name: 7 reactions and 8 genes.

1. colanic biosynthesis UDP-glucose lipid carrier
   UDP-α-D-glucose + di-trans,octa-cis-undecaprenyl phosphate => UMP + α-D-Glc-PP-Und  (cytosol)
   Genes: LF82_2427

2. colanic acid biosynthesis glycosyl transferase
   α-D-Glc-PP-Und + GDP-β-L-fucose => α-L-Fuc-(1->3)-α-D-Glc-PP-Und + GDP + H+  (cytosol)
   Genes: LF82_2426

3. colanic acid biosynthesis acetyltransferase
   acetyl-CoA + α-L-Fuc-(1->3)-α-D-Glc-PP-Und => 2/3-O-Ac-α-L-Fuc-(1→3)-α-D-Glc-PP-Und + coenzyme A  (cytosol)
   Genes: LF82_2425

4. colanic acid biosynthesis glycosyl transferase
   GDP-β-L-fucose + 2/3-O-Ac-α-L-Fuc-(1→3)-α-D-Glc-PP-Und => α-L-Fuc-(1→4)-2/3-O-Ac-α-L-Fuc-(1→3)-α-D-Glc-PP-Und + GDP + H+  (cytosol)
   Genes: LF82_2424

5. colanic acid biosynthesis glycosyl transferase
   UDP-α-D-galactose + α-L-Fuc-(1→4)-2/3-O-Ac-α-L-Fuc-(1→3)-α-D-Glc-PP-Und => α-D-Gal-(1→3)-α-L-Fuc-(1→4)-2/3-O-Ac-α-L-Fuc-(1->3)-α-D-Glc-PP-Und + UDP + H+  (cytosol)
   Genes: LF82_2422

6. colanic acid biosynthesis acetyltransferase
   acetyl-CoA + α-D-Gal-(1→3)-α-L-Fuc-(1→4)-2/3-O-Ac-α-L-Fuc-(1->3)-α-D-Glc-PP-Und => 2-O-Ac-α-D-Gal-(1→3)-α-L-Fuc-(1→4)-2/3-O-Ac-α-L-Fuc-(1→3)-α-D-Glc-PP-Und + coenzyme A  (cytosol)
   Genes: LF82_2421

7. RXN-22217
   4,6-pyr-α-D-Gal-(1→4)-β-D-GlcA-(1→3)-2-O-Ac-α-D-Gal-(1→3)-α-L-Fuc-(1→4)-3-O-Ac-α-L-Fuc-(1→3)-α-D-Glc-PP-Und [cytosol] + H+ [extracellular] => 4,6-pyr-α-D-Gal-(1→4)-β-D-GlcA-(1→3)-2-O-Ac-α-D-Gal-(1→3)-α-L-Fuc-(1→4)-3-O-Ac-α-L-Fuc-(1→3)-α-D-Glc-PP-Und [extracellular] + H+ [cytosol]
   Genes: LF82_356 and LF82_2436

Subsystem: colanic acid (Escherichia coli K12) biosynthesis